Biosynthesis of vancomycin group antibiotics in Propionibacterium freudenreichii subsp. shermanii (strain ATCC 9614 / CIP 103027 / CIRM-BIA1)
Subsystem of Path2Models BMID000000141126, a genome-scale metabolic model of Propionibacterium freudenreichii subsp. shermanii (strain ATCC 9614 / CIP 103027 / CIRM-BIA1). It holds 1 reaction and 1 gene.
The model assigns no subsystems; reactions are grouped by the KEGG pathway of their KEGG reaction, so a group may be only a fragment of its pathway. Arrows are two-way because the pipeline did not curate directions.

1. dTDPglucose 4,6-hydro-lyase, EC 4.2.1.46
   H2O + dTDP-4-dehydro-6-deoxy-alpha-D-glucose ⇌ dTDP-alpha-D-glucose  (intracellular)
   Genes: PFREUD_00550